Metabolic pathways - Mycobacterium shinjukuense (part 6 of 8)
KEGG pathway mshj01100
Organism: Mycobacterium shinjukuense (Prokaryotes > Bacteria > Actinomycetota > Mycobacterium)
The steps and any description are KEGG's general ones. This genome's genes are matched to them by orthology.

Further reactions:
Malonyl-[acyl-carrier protein] + Hexadecanoyl-[acp] <=> 3-Oxostearoyl-[acp]. Hexadecanoyl-[acp] + Malonyl-[acyl-carrier protein] <=> 3-Oxostearoyl-[acp] + Acyl-carrier protein + CO2 (R07762, EC 2.3.1.-). Catalysed by fatty acid synthase, bacteria type: fas.
3-Oxostearoyl-[acp] <=> (3R)-3-Hydroxyoctadecanoyl-[acyl-carrier protein]. 3-Oxostearoyl-[acp] + NADPH + H+ <=> (3R)-3-Hydroxyoctadecanoyl-[acyl-carrier protein] + NADP+ (R07763, EC 1.1.1.100, 2.3.1.-). Catalysed by 3-oxoacyl-[acyl-carrier protein] reductase: fabG2, fabG4, MSHI_38760; fatty acid synthase, bacteria type: fas.
(3R)-3-Hydroxyoctadecanoyl-[acyl-carrier protein] <=> (2E)-Octadecenoyl-[acp]. (3R)-3-Hydroxyoctadecanoyl-[acyl-carrier protein] <=> (2E)-Octadecenoyl-[acp] + H2O (R07764, EC 2.3.1.-). Catalysed by fatty acid synthase, bacteria type: fas.
(2E)-Octadecenoyl-[acp] <=> Octadecanoyl-[acyl-carrier protein]. (2E)-Octadecenoyl-[acp] + NADH + H+ <=> Octadecanoyl-[acyl-carrier protein] + NAD+ (R07765, EC 2.3.1.-). Catalysed by fatty acid synthase, bacteria type: fas.
Retinol <=> Retinal. Retinol + NAD+ <=> Retinal + NADH + H+ (R02124, EC 1.1.1.1). Catalysed by alcohol dehydrogenase: adh (MSHI_16690); S-(hydroxymethyl)glutathione dehydrogenase / alcohol dehydrogenase: adhB (MSHI_39900); alcohol dehydrogenase, propanol-preferring: adhA (MSHI_13410).
CoA <=> Acyl-carrier protein. CoA + Apo-[acyl-carrier protein] <=> Adenosine 3',5'-bisphosphate + Acyl-carrier protein (R01625, EC 2.7.8.7). Catalysed by holo-[acyl-carrier protein] synthase: acpS (MSHI_05980); enterobactin synthetase component D / holo-[acyl-carrier protein] synthase: MSHI_21470.
Acyl-carrier protein <=> Pantetheine 4'-phosphate. Acyl-carrier protein + H2O <=> Pantetheine 4'-phosphate + Apo-[acyl-carrier protein] (R01623, EC 3.1.4.14). Catalysed by [acyl-carrier-protein] phosphodiesterase: MSHI_21480.
Pantetheine 4'-phosphate <=> Dephospho-CoA. Dephospho-CoA + H2O <=> Pantetheine 4'-phosphate + AMP (R03036, EC 3.6.1.9). Catalysed by nucleoside triphosphate diphosphatase: mazG (MSHI_02210).
Hexadecanoyl-[acp] <=> Hexadecenoyl-[acyl-carrier protein]. Hexadecanoyl-[acp] + 2 Reduced ferredoxin + Oxygen + 2 H+ <=> Hexadecenoyl-[acyl-carrier protein] + 2 Oxidized ferredoxin + 2 H2O (R08161, EC 1.14.19.2). Catalysed by acyl-[acyl-carrier protein] desaturase: desA1_1 (MSHI_08190), desA1_2 (MSHI_40480); acyl-[acyl-carrier protein] desaturase: desA2 (MSHI_02990).
Hexadecanoyl-[acp] <=> Palmitoyl-CoA. Hexadecanoyl-[acp] + CoA <=> Palmitoyl-CoA + Acyl-carrier protein (R10700, EC 2.3.1.-). Catalysed by fatty acid synthase, bacteria type: fas.
Acetoacetyl-CoA <=> Acetoacetate. Succinyl-CoA + Acetoacetate <=> Succinate + Acetoacetyl-CoA (R00410, EC 2.8.3.5). Catalysed by 3-oxoacid CoA-transferase subunit A: scoA (MSHI_22990); 3-oxoacid CoA-transferase subunit B: scoB (MSHI_22980).
Acetoacetyl-CoA <=> (S)-3-Hydroxybutanoyl-CoA. (S)-3-Hydroxybutanoyl-CoA + NADP+ <=> Acetoacetyl-CoA + NADPH + H+ (R01976, EC 1.1.1.157). Catalysed by 3-hydroxybutyryl-CoA dehydrogenase: fadB3, fadB2.
(S)-3-Hydroxybutanoyl-CoA <=> (R)-3-Hydroxybutanoyl-CoA (R03276, EC 5.1.2.3). Catalysed by 3-hydroxyacyl-CoA dehydrogenase / enoyl-CoA hydratase / 3-hydroxybutyryl-CoA epimerase: fadB.
3-Oxopropanoate <=> beta-Alanine. beta-Alanine + 2-Oxoglutarate <=> 3-Oxopropanoate + L-Glutamate (R00908, EC 2.6.1.19). Catalysed by 4-aminobutyrate aminotransferase / (S)-3-amino-2-methylpropionate transaminase / 5-aminovalerate transaminase: gabT.
Propanoyl-CoA <=> Propanoyl phosphate. Propanoyl-CoA + Orthophosphate <=> Propanoyl phosphate + CoA (R00921, EC 2.3.1.8). Catalysed by phosphate acetyltransferase: pta.
Propanoyl-CoA <=> 2-Methylacetoacetyl-CoA. Propanoyl-CoA + Acetyl-CoA <=> CoA + 2-Methylacetoacetyl-CoA (R00927, EC 2.3.1.16). Catalysed by acetyl-CoA acyltransferase: fadA6, MSHI_38940, MSHI_03500, ltp1, MSHI_40800.
Propanoyl-CoA <=> Enzyme N6-(S-propyldihydrolipoyl)lysine. Propanoyl-CoA + Enzyme N6-(dihydrolipoyl)lysine <=> CoA + Enzyme N6-(S-propyldihydrolipoyl)lysine (R10998, EC 2.3.1.168). Catalysed by 2-oxoisovalerate dehydrogenase E2 component (dihydrolipoyl transacylase): bkdC.
2,5-Dichloro-4-oxohex-2-enedioate <=> 2,5-Dichloro-carboxymethylenebut-2-en-4-olide. 2,5-Dichloro-carboxymethylenebut-2-en-4-olide + H2O <=> 2,5-Dichloro-4-oxohex-2-enedioate (R06835, EC 3.1.1.45). Catalysed by carboxymethylenebutenolidase: MSHI_11990.
L-Glutamate <=> L-Glutamine. L-Glutamine + H2O <=> L-Glutamate + Ammonia (R00256, EC 3.5.1.2, 6.3.5.5). Catalysed by carbamoyl-phosphate synthase large subunit: carB; carbamoyl-phosphate synthase small subunit: carA; phosphoribosylformylglycinamidine synthase subunit PurQ / glutaminase: purQ.
L-Glutamate <=> D-Glutamate (R00260, EC 5.1.1.3). Catalysed by glutamate racemase: murI (MSHI_05630).
2-Oxoglutarate <=> L-Glutamate. 2 L-Glutamate + NADP+ <=> L-Glutamine + 2-Oxoglutarate + NADPH + H+ (R00114, EC 1.4.1.13). Catalysed by glutamate synthase (NADPH) large chain: gltB; glutamate synthase (NADPH) small chain: gltD.
L-Glutamate <=> (S)-1-Pyrroline-5-carboxylate. (S)-1-Pyrroline-5-carboxylate + NAD+ + 2 H2O <=> L-Glutamate + NADH + H+ (R00707, EC 1.2.1.88). Catalysed by 1-pyrroline-5-carboxylate dehydrogenase: rocA.
2-Oxoglutarate <=> L-Glutamate. L-Glutamate + NAD+ + H2O <=> 2-Oxoglutarate + Ammonia + NADH + H+ (R00243, EC 1.4.1.2). Catalysed by glutamate dehydrogenase: gdh (MSHI_22790).
Glycine + 2-Oxoglutarate <=> Glyoxylate + L-Glutamate. Glycine + H2O + Oxygen <=> Glyoxylate + Ammonia + Hydrogen peroxide (R00366, EC 1.4.3.3). Catalysed by D-amino-acid oxidase: aao (MSHI_12850).
L-erythro-4-Hydroxyglutamate <=> L-1-Pyrroline-3-hydroxy-5-carboxylate. L-1-Pyrroline-3-hydroxy-5-carboxylate + NAD+ + 2 H2O <=> L-erythro-4-Hydroxyglutamate + NADH + H+ (R04444, EC 1.2.1.88). Catalysed by 1-pyrroline-5-carboxylate dehydrogenase: rocA.
L-erythro-4-Hydroxyglutamate <=> L-1-Pyrroline-3-hydroxy-5-carboxylate. L-1-Pyrroline-3-hydroxy-5-carboxylate + NADP+ + 2 H2O <=> L-erythro-4-Hydroxyglutamate + NADPH + H+ (R04445, EC 1.2.1.88). Catalysed by 1-pyrroline-5-carboxylate dehydrogenase: rocA.
L-erythro-4-Hydroxyglutamate <=> L-4-Hydroxyglutamate semialdehyde. L-erythro-4-Hydroxyglutamate + NADH + H+ <=> L-4-Hydroxyglutamate semialdehyde + NAD+ + H2O (R05051, EC 1.2.1.88). Catalysed by 1-pyrroline-5-carboxylate dehydrogenase: rocA.
Glyoxylate <=> Glycolate. Glycolate + Acceptor <=> Glyoxylate + Reduced acceptor (R00476, EC 1.1.99.14). Catalysed by glycolate dehydrogenase FAD-linked subunit: MSHI_04610, MSHI_09910.
Pyruvate <=> (S)-Lactate. (S)-Lactate + 2 Ferricytochrome c <=> Pyruvate + 2 Ferrocytochrome c + 2 H+ (R00196, EC 1.1.2.3). Catalysed by L-lactate dehydrogenase (cytochrome): lldD2 (MSHI_13310).
Acetate <=> Acetyl adenylate. ATP + Acetate <=> Diphosphate + Acetyl adenylate (R00316, EC 6.2.1.1). Catalysed by acetyl-CoA synthetase: acsA_1, acsA_2.
Acetyl adenylate <=> Acetyl-CoA. Acetyl adenylate + CoA <=> AMP + Acetyl-CoA (R00236, EC 6.2.1.1). Catalysed by acetyl-CoA synthetase: acsA_1, acsA_2.
Acetaldehyde <=> Acetate. Acetaldehyde + NAD+ + H2O <=> Acetate + NADH + H+ (R00710, EC 1.2.1.3). Catalysed by aldehyde dehydrogenase (NAD+): MSHI_32550, MSHI_33300, aldA.
Acetaldehyde <=> Acetate. Acetaldehyde + NADP+ + H2O <=> Acetate + NADPH + H+ (R00711, EC 1.2.1.-). Catalysed by aldehyde dehydrogenase: MSHI_29790.
Acetyl phosphate <=> Acetate. Acetyl phosphate + H2O <=> Acetate + Orthophosphate (R00317, EC 3.6.1.7). Catalysed by acylphosphatase: acyP (MSHI_07460).
Pyruvate <=> L-Cysteine. L-Cysteine + H2O <=> Hydrogen sulfide + Pyruvate + Ammonia (R00782, EC 4.4.1.13, 4.4.1.28). Catalysed by cysteine-S-conjugate beta-lyase: MSHI_09850; L-cysteine desulfidase: MSHI_37440.
L-Cystine <=> Thiocysteine. L-Cystine + H2O <=> Pyruvate + Ammonia + Thiocysteine (R02408, EC 4.4.1.13). Catalysed by cysteine-S-conjugate beta-lyase: MSHI_09850.
D-Alanine <=> D-Alanyl-D-alanine. ATP + 2 D-Alanine <=> ADP + Orthophosphate + D-Alanyl-D-alanine (R01150, EC 6.3.2.4). Catalysed by D-alanine-D-alanine ligase: ddl (MSHI_06970).
Pyruvate <=> Mercaptopyruvate. Mercaptopyruvate + Thioredoxin <=> Hydrogen sulfide + Pyruvate + Thioredoxin disulfide (R03105, EC 2.8.1.2). Catalysed by thiosulfate/3-mercaptopyruvate sulfurtransferase: sseB (MSHI_09860), sseA (MSHI_25290), cysA1 (MSHI_40390).
D-Cysteine <=> Pyruvate. D-Cysteine + H2O <=> Hydrogen sulfide + Ammonia + Pyruvate (R01874, EC 4.4.1.15). Catalysed by D-cysteine desulfhydrase: dcyD (MSHI_12520).
L-Cysteine + [Enzyme]-cysteine <=> [Enzyme]-S-sulfanylcysteine. [Enzyme]-cysteine + L-Cysteine <=> [Enzyme]-S-sulfanylcysteine + L-Alanine (R07460, EC 2.8.1.7). Catalysed by cysteine desulfurase: iscS (MSHI_06580), MSHI_21700, MSHI_36340.
3-Sulfino-L-alanine <=> Hypotaurine. 3-Sulfino-L-alanine <=> Hypotaurine + CO2 (R02466, EC 4.1.1.15). Catalysed by glutamate decarboxylase: gadB.
Taurine <=> L-Cysteate. L-Cysteate <=> Taurine + CO2 (R01682, EC 4.1.1.15). Catalysed by glutamate decarboxylase: gadB.
Phosphoenolpyruvate <=> Pyruvate. Nucleoside triphosphate + Pyruvate <=> NDP + Phosphoenolpyruvate (R02320, EC 2.7.1.40). Catalysed by pyruvate kinase: pyk.
Phosphoenolpyruvate <=> Enolpyruvoyl-2-diphospho-5'-guanosine. Phosphoenolpyruvate + GTP <=> Enolpyruvoyl-2-diphospho-5'-guanosine + Diphosphate (R12646, EC 2.7.7.105). Catalysed by 2-phospho-L-lactate/phosphoenolpyruvate guanylyltransferase: cofC.
Enolpyruvoyl-2-diphospho-5'-guanosine <=> Dehydro coenzyme F420-0. Enolpyruvoyl-2-diphospho-5'-guanosine + 7,8-Didemethyl-8-hydroxy-5-deazariboflavin <=> GMP + Dehydro coenzyme F420-0 (R12648, EC 2.7.8.28). Catalysed by LPPG:FO 2-phospho-L-lactate transferase: cofD.
Dehydro coenzyme F420-0 <=> Coenzyme F420-0. Coenzyme F420-0 + FMN <=> Dehydro coenzyme F420-0 + Reduced FMN (R12720, EC 1.3.8.17). Catalysed by dehydro coenzyme F420 reductase / coenzyme F420-0:L-glutamate ligase / coenzyme F420-1:gamma-L-glutamate ligase: fbiB.
Oxaloacetate <=> L-Aspartate. L-Aspartate + H2O + Oxygen <=> Oxaloacetate + Ammonia + Hydrogen peroxide (R00357, EC 1.4.3.16). Catalysed by L-aspartate oxidase: nadB.
2-Oxoglutarate <=> Succinyl-CoA. 2-Oxoglutarate + CoA + NAD+ <=> Succinyl-CoA + CO2 + NADH + H+ (R08549, EC 1.2.1.105). Catalysed by dihydrolipoyl dehydrogenase: lpdC; multifunctional 2-oxoglutarate metabolism enzyme: kgd.
D-Glutamate <=> D-Glutamine. D-Glutamine + H2O <=> D-Glutamate + Ammonia (R01579, EC 3.5.1.2). Catalysed by phosphoribosylformylglycinamidine synthase subunit PurQ / glutaminase: purQ.
Lanosterol <=> 4,4-Dimethyl-5alpha-cholesta-8,14,24-trien-3beta-ol. Lanosterol + 6 Reduced ferredoxin + 6 H+ + 3 Oxygen <=> 4,4-Dimethyl-5alpha-cholesta-8,14,24-trien-3beta-ol + Formate + 6 Oxidized ferredoxin + 4 H2O (R12323, EC 1.14.15.36). Catalysed by sterol 14alpha-demethylase: cyp51.
2-Methylpropanoyl-CoA <=> 2-Methylprop-2-enoyl-CoA. 2-Methylpropanoyl-CoA + Acceptor <=> 2-Methylprop-2-enoyl-CoA + Reduced acceptor (R02661, EC 1.3.8.5, 1.3.8.7). Catalysed by acyl-CoA dehydrogenase: fadE13, fadE23, MSHI_23620, fadE4, fadE2, MSHI_35970, fadE1; short-chain 2-methylacyl-CoA dehydrogenase: fadE19 (MSHI_22950).
2-Methylprop-2-enoyl-CoA <=> (S)-3-Hydroxyisobutyryl-CoA. 2-Methylprop-2-enoyl-CoA + H2O <=> (S)-3-Hydroxyisobutyryl-CoA (R04224, EC 4.2.1.17). Catalysed by enoyl-CoA hydratase: echA8, echA17, echA12; 3-hydroxyacyl-CoA dehydrogenase / enoyl-CoA hydratase / 3-hydroxybutyryl-CoA epimerase: fadB.
(S)-3-Hydroxyisobutyrate <=> (S)-Methylmalonate semialdehyde. (S)-3-Hydroxyisobutyrate + NAD+ <=> (S)-Methylmalonate semialdehyde + NADH + H+ (R05066, EC 1.1.1.31). Catalysed by 3-hydroxyisobutyrate dehydrogenase: mmsB (MSHI_26960).
(S)-Methylmalonate semialdehyde <=> Propanoyl-CoA. (S)-Methylmalonate semialdehyde + CoA + NAD+ <=> Propanoyl-CoA + CO2 + NADH + H+ (R00935, EC 1.2.1.27). Catalysed by malonate-semialdehyde dehydrogenase (acetylating) / methylmalonate-semialdehyde dehydrogenase: mmsA.
(S)-Methylmalonate semialdehyde <=> Methylmalonate. (S)-Methylmalonate semialdehyde + NAD+ + H2O <=> Methylmalonate + NADH + H+ (R03869, EC 1.2.1.3). Catalysed by aldehyde dehydrogenase (NAD+): MSHI_32550, MSHI_33300, aldA.
(S)-Methylmalonate semialdehyde <=> L-3-Aminoisobutanoate. L-3-Aminoisobutanoate + 2-Oxoglutarate <=> (S)-Methylmalonate semialdehyde + L-Glutamate (R04188, EC 2.6.1.22). Catalysed by 4-aminobutyrate aminotransferase / (S)-3-amino-2-methylpropionate transaminase / 5-aminovalerate transaminase: gabT.
2-Methylpropanoyl-CoA <=> [Dihydrolipoyllysine-residue (2-methylpropanoyl)transferase] S-(2-methylpropanoyl)dihydrolipoyllysine. 2-Methylpropanoyl-CoA + Enzyme N6-(dihydrolipoyl)lysine <=> CoA + [Dihydrolipoyllysine-residue (2-methylpropanoyl)transferase] S-(2-methylpropanoyl)dihydrolipoyllysine (R02662, EC 2.3.1.168). Catalysed by 2-oxoisovalerate dehydrogenase E2 component (dihydrolipoyl transacylase): bkdC.
2-Phenylacetamide <=> Phenylacetic acid. 2-Phenylacetamide + H2O <=> Phenylacetic acid + Ammonia (R02540, EC 3.5.1.4). Catalysed by amidase: amiB2 (MSHI_04660), amiD (MSHI_06160), amiA2 (MSHI_08420), amiC (MSHI_22370).
L-Phenylalanine <=> 2-Phenylacetamide. L-Phenylalanine + Oxygen <=> 2-Phenylacetamide + CO2 (R00698, EC 1.11.1.21). Catalysed by catalase-peroxidase: katG (MSHI_12820).
Mandelonitrile <=> Prunasin. Prunasin + H2O <=> Mandelonitrile + D-Glucose (R02558, EC 3.2.1.21). Catalysed by beta-glucosidase: bglS (MSHI_32870).
Prunasin <=> Amygdalin. Prunasin + D-Glucose <=> Amygdalin + H2O (R02985, EC 3.2.1.21). Catalysed by beta-glucosidase: bglS.
Quercetin <=> Isoquercitrin. Isoquercitrin + H2O <=> Quercetin + beta-D-Glucose (R13065, EC 3.2.1.21). Catalysed by beta-glucosidase: bglS.
4-Coumaryl alcohol <=> p-Hydroxyphenyl lignin (R04007, EC 1.11.1.21). Catalysed by catalase-peroxidase: katG.
Coniferyl alcohol <=> Guaiacyl lignin (R02596, EC 1.11.1.21). Catalysed by catalase-peroxidase: katG.
Sinapyl alcohol <=> Syringyl lignin (R03919, EC 1.11.1.21). Catalysed by catalase-peroxidase: katG.
Itaconate <=> Itaconyl-CoA. ATP + Itaconate + CoA <=> ADP + Orthophosphate + Itaconyl-CoA (R02404, EC 6.2.1.5). Catalysed by succinyl-CoA synthetase alpha subunit: sucD; succinyl-CoA synthetase beta subunit: sucC.
D-Fructose 6-phosphate <=> D-Fructose 1,6-bisphosphate. Diphosphate + D-Fructose 6-phosphate <=> Orthophosphate + D-Fructose 1,6-bisphosphate (R00764, EC 2.7.1.90). Catalysed by ATP-dependent phosphofructokinase / diphosphate-dependent phosphofructokinase: pfkA.
GTP <=> GMP. GTP + H2O <=> GMP + Diphosphate (R00426, EC 3.6.1.9). Catalysed by nucleoside triphosphate diphosphatase: mazG.
GTP <=> Guanosine 3'-diphosphate 5'-triphosphate. ATP + GTP <=> AMP + Guanosine 3'-diphosphate 5'-triphosphate (R00429, EC 2.7.6.5). Catalysed by GTP diphosphokinase / guanosine-3',5'-bis(diphosphate) 3'-diphosphatase: relA (MSHI_19430).
Guanosine 3'-diphosphate 5'-triphosphate <=> Guanosine 3',5'-bis(diphosphate). Guanosine 3'-diphosphate 5'-triphosphate + H2O <=> Guanosine 3',5'-bis(diphosphate) + Orthophosphate (R03409, EC 3.6.1.11, 3.6.1.40). Catalysed by exopolyphosphatase / guanosine-5'-triphosphate,3'-diphosphate pyrophosphatase: MSHI_02270, MSHI_29420.
Guanosine 3',5'-bis(diphosphate) <=> GDP. Guanosine 3',5'-bis(diphosphate) + H2O <=> GDP + Diphosphate (R00336, EC 3.1.7.2). Catalysed by GTP diphosphokinase / guanosine-3',5'-bis(diphosphate) 3'-diphosphatase: relA.
GDP <=> GTP. GTP + Pyruvate <=> GDP + Phosphoenolpyruvate (R00430, EC 2.7.1.40). Catalysed by pyruvate kinase: pyk.
GTP <=> 3',5'-Cyclic GMP. GTP <=> 3',5'-Cyclic GMP + Diphosphate (R00434, EC 4.6.1.1). Catalysed by adenylate cyclase: MSHI_02380, MSHI_04670, cya (MSHI_15820), MSHI_37830, MSHI_40850.
Guanosine <=> Guanine. Guanosine + H2O <=> Guanine + D-Ribose (R01677, EC 3.2.2.1). Catalysed by purine nucleosidase: MSHI_26270.
Guanine <=> GMP. GMP + Diphosphate <=> Guanine + 5-Phospho-alpha-D-ribose 1-diphosphate (R01229, EC 2.4.2.8). Catalysed by hypoxanthine phosphoribosyltransferase: hpt (MSHI_37990).
Xanthosine <=> Xanthine. Xanthosine + H2O <=> Xanthine + D-Ribose (R02143, EC 3.2.2.1). Catalysed by purine nucleosidase: MSHI_26270.
Xanthine <=> Xanthosine 5'-phosphate. Xanthosine 5'-phosphate + Diphosphate <=> Xanthine + 5-Phospho-alpha-D-ribose 1-diphosphate (R02142, EC 2.4.2.8). Catalysed by hypoxanthine phosphoribosyltransferase: hpt.
Xanthosine <=> Xanthine. Xanthosine + Orthophosphate <=> Xanthine + alpha-D-Ribose 1-phosphate (R02297, EC 2.4.2.1). Catalysed by purine-nucleoside phosphorylase: punA.
1,7-Dimethylxanthine <=> 5-Acetylamino-6-formylamino-3-methyluracil (R07940, EC 2.3.1.5). Catalysed by arylamine N-acetyltransferase: nat (MSHI_38690).
dGTP <=> dGMP. dGTP + H2O <=> dGMP + Diphosphate (R01855, EC 3.6.1.-). Catalysed by XTP/dITP diphosphohydrolase: MSHI_05660.
dGTP <=> Deoxyguanosine. dGTP + H2O <=> Deoxyguanosine + Triphosphate (R01856, EC 3.1.5.1). Catalysed by dGTPase: dgt (MSHI_08650).
Deoxyguanosine <=> Guanine. Deoxyguanosine + Orthophosphate <=> Guanine + 2-Deoxy-D-ribose 1-phosphate (R01969, EC 2.4.2.1). Catalysed by purine-nucleoside phosphorylase: punA.
Dihydrofolate <=> Folate. Dihydrofolate + NAD+ <=> Folate + NADH + H+ (R02235, EC 1.5.1.3). Catalysed by dihydrofolate reductase: folA.
Folate <=> Tetrahydrofolate. Tetrahydrofolate + 2 NAD+ <=> Folate + 2 NADH + 2 H+ (R00937, EC 1.5.1.3). Catalysed by dihydrofolate reductase: folA.
Tetrahydrofolate <=> 10-Formyltetrahydrofolate. 10-Formyltetrahydrofolate + H2O <=> Formate + Tetrahydrofolate (R00944, EC 3.5.1.10). Catalysed by formyltetrahydrofolate deformylase: purU (MSHI_07130).
Folinic acid <=> 5,10-Methenyltetrahydrofolate. ATP + Folinic acid + H+ <=> ADP + Orthophosphate + 5,10-Methenyltetrahydrofolate (R02301, EC 6.3.3.2). Catalysed by 5-formyltetrahydrofolate cyclo-ligase: MSHI_01720.
Tetrahydrofolate <=> 10-Formyltetrahydrofolate. L-Methionyl-tRNA + 10-Formyltetrahydrofolate <=> Tetrahydrofolate + N-Formylmethionyl-tRNA (R03940, EC 2.1.2.9). Catalysed by methionyl-tRNA formyltransferase: MSHI_08280, fmt (MSHI_18050).
Tetrahydrofolate <=> 5,10-Methenyltetrahydrofolate. 5'-Phosphoribosylglycinamide + 5,10-Methenyltetrahydrofolate + H2O <=> 5'-Phosphoribosyl-N-formylglycinamide + Tetrahydrofolate (R04326, EC 2.1.2.2). Catalysed by phosphoribosylglycinamide formyltransferase 1: purN.
Folate <=> Tetrahydrofolate. Tetrahydrofolate + 2 NADP+ <=> Folate + 2 NADPH + 2 H+ (R00940, EC 1.5.1.3). Catalysed by dihydrofolate reductase: folA.
Dihydrofolate <=> Folate. Dihydrofolate + NADP+ <=> Folate + NADPH + H+ (R02236, EC 1.5.1.3). Catalysed by dihydrofolate reductase: folA.
L-Methionine <=> Methanethiol. O-Acetyl-L-homoserine + Methanethiol <=> L-Methionine + Acetate (R00651, EC 2.5.1.49). Catalysed by O-acetylhomoserine (thiol)-lyase: metC (MSHI_25890).
Methanethiol <=> Hydrogen sulfide. Methanethiol + Oxygen + H2O <=> Hydrogen sulfide + Formaldehyde + Hydrogen peroxide (R01851, EC 1.8.3.4). Catalysed by methanethiol oxidase: MSHI_23580.
Thiosulfate <=> Sulfite. Thiosulfate + Cyanide ion <=> Sulfite + Thiocyanate (R01931, EC 2.8.1.1). Catalysed by thiosulfate/3-mercaptopyruvate sulfurtransferase: sseB, sseA, cysA1.
Adenylyl sulfate <=> P1,P4-Bis(5'-adenosyl)tetraphosphate. Adenylyl sulfate + ATP <=> Sulfate + P1,P4-Bis(5'-adenosyl)tetraphosphate (R01618, EC 2.7.7.53). Catalysed by ATP adenylyltransferase: MSHI_19750.
AMP <=> Adenosine. ATP + Adenosine <=> ADP + AMP (R00185, EC 2.7.1.20). Catalysed by adenosine kinase: adoK (MSHI_10700).
Adenosine <=> Adenine. Adenosine + H2O <=> Adenine + D-Ribose (R01245, EC 3.2.2.1). Catalysed by purine nucleosidase: MSHI_26270.
Adenosine <=> Adenine. Adenosine + Orthophosphate <=> Adenine + alpha-D-Ribose 1-phosphate (R01561, EC 2.4.2.1). Catalysed by purine-nucleoside phosphorylase: punA; purine-nucleoside/S-methyl-5'-thioadenosine phosphorylase / adenosine deaminase: MSHI_11200.
AMP <=> Adenine. AMP + Diphosphate <=> Adenine + 5-Phospho-alpha-D-ribose 1-diphosphate (R00190, EC 2.4.2.7). Catalysed by adenine phosphoribosyltransferase: apt (MSHI_19450).
P1,P4-Bis(5'-adenosyl)tetraphosphate <=> ADP. ADP + ATP <=> Orthophosphate + P1,P4-Bis(5'-adenosyl)tetraphosphate (R00126, EC 2.7.7.53). Catalysed by ATP adenylyltransferase: MSHI_19750.
ATP <=> AMP. ATP + H2O <=> AMP + Diphosphate (R00087, EC 3.6.1.9). Catalysed by nucleoside triphosphate diphosphatase: mazG.
ATP <=> 3',5'-Cyclic AMP. ATP <=> 3',5'-Cyclic AMP + Diphosphate (R00089, EC 4.6.1.1). Catalysed by adenylate cyclase: MSHI_02380, MSHI_04670, cya, MSHI_37830, MSHI_40850.
3',5'-Cyclic AMP <=> AMP. 3',5'-Cyclic AMP + H2O <=> AMP (R00191, EC 3.1.4.53). Catalysed by 3',5'-cyclic-AMP phosphodiesterase: cpdA (MSHI_40250).
dATP <=> dADP. dATP + Pyruvate <=> dADP + Phosphoenolpyruvate (R01138, EC 2.7.1.40). Catalysed by pyruvate kinase: pyk.
dADP <=> dAMP. ATP + dAMP <=> ADP + dADP (R01547, EC 2.7.4.3). Catalysed by adenylate kinase: adk.
Deoxyadenosine <=> Deoxyinosine. Deoxyadenosine + H2O <=> Deoxyinosine + Ammonia (R02556, EC 3.5.4.4). Catalysed by adenosine deaminase: add.
Deoxyadenosine <=> Adenine. Deoxyadenosine + Orthophosphate <=> Adenine + 2-Deoxy-D-ribose 1-phosphate (R02557, EC 2.4.2.1). Catalysed by purine-nucleoside phosphorylase: punA.
Methanethiol <=> Dimethyl sulfide. S-Adenosyl-L-methionine + Methanethiol <=> S-Adenosyl-L-homocysteine + Dimethyl sulfide (R11546, EC 2.1.1.334). Catalysed by methanethiol S-methyltransferase: MSHI_31610.
Cob(I)yrinate a,c diamide <=> Adenosyl cobyrinate a,c diamide. Cob(I)yrinate a,c diamide + ATP <=> Adenosyl cobyrinate a,c diamide + Triphosphate (R05220, EC 2.5.1.17). Catalysed by cob(I)alamin adenosyltransferase: MSHI_05380.
1-(5'-Phosphoribosyl)-5-amino-4-imidazolecarboxamide <=> 5-Amino-4-imidazolecarboxyamide. 1-(5'-Phosphoribosyl)-5-amino-4-imidazolecarboxamide + Diphosphate <=> 5-Amino-4-imidazolecarboxyamide + 5-Phospho-alpha-D-ribose 1-diphosphate (R04378, EC 2.4.2.7). Catalysed by adenine phosphoribosyltransferase: apt.
Inosine <=> Hypoxanthine. Inosine + H2O <=> Hypoxanthine + D-Ribose (R01770, EC 3.2.2.1). Catalysed by purine nucleosidase: MSHI_26270.
Hypoxanthine <=> Deoxyinosine. Deoxyinosine + Orthophosphate <=> Hypoxanthine + 2-Deoxy-D-ribose 1-phosphate (R02748, EC 2.4.2.1). Catalysed by purine-nucleoside phosphorylase: punA.
IMP <=> Hypoxanthine. IMP + Diphosphate <=> Hypoxanthine + 5-Phospho-alpha-D-ribose 1-diphosphate (R01132, EC 2.4.2.8). Catalysed by hypoxanthine phosphoribosyltransferase: hpt.
IMP <=> GMP. IMP + Ammonia + NADP+ <=> GMP + NADPH + H+ (R01134, EC 1.7.1.7). Catalysed by GMP reductase: MSHI_13540.
Dimethylallyl diphosphate <=> tRNA containing 6-isopentenyladenosine. Dimethylallyl diphosphate + tRNA adenine <=> Diphosphate + tRNA containing 6-isopentenyladenosine (R01122, EC 2.5.1.75). Catalysed by tRNA dimethylallyltransferase: miaA (MSHI_20790).
3-Methyl-2-oxobutanoic acid <=> L-Valine. L-Valine + Pyruvate <=> 3-Methyl-2-oxobutanoic acid + L-Alanine (R01215, EC 2.6.1.66). Catalysed by alanine-synthesizing transaminase: aspC.
3-Methyl-2-oxobutanoic acid <=> [Dihydrolipoyllysine-residue (2-methylpropanoyl)transferase] S-(2-methylpropanoyl)dihydrolipoyllysine. 3-Methyl-2-oxobutanoic acid + Enzyme N6-(lipoyl)lysine <=> [Dihydrolipoyllysine-residue (2-methylpropanoyl)transferase] S-(2-methylpropanoyl)dihydrolipoyllysine + CO2 (R01701, EC 1.2.4.4). Catalysed by 2-oxoisovalerate dehydrogenase E1 component subunit alpha: pdhA_2; 2-oxoisovalerate dehydrogenase E1 component subunit beta: bkdB.
2-Oxobutanoate <=> 2-(alpha-Hydroxypropyl)thiamine diphosphate. 2-Oxobutanoate + Thiamin diphosphate <=> 2-(alpha-Hydroxypropyl)thiamine diphosphate + CO2 (R10996, EC 1.2.4.4). Catalysed by 2-oxoisovalerate dehydrogenase E1 component subunit alpha: pdhA_2; 2-oxoisovalerate dehydrogenase E1 component subunit beta: bkdB.
2-(alpha-Hydroxypropyl)thiamine diphosphate <=> Enzyme N6-(S-propyldihydrolipoyl)lysine. 2-(alpha-Hydroxypropyl)thiamine diphosphate + Enzyme N6-(lipoyl)lysine <=> Enzyme N6-(S-propyldihydrolipoyl)lysine + Thiamin diphosphate (R10997, EC 1.2.4.4). Catalysed by 2-oxoisovalerate dehydrogenase E1 component subunit alpha: pdhA_2; 2-oxoisovalerate dehydrogenase E1 component subunit beta: bkdB.
(S)-3-Methyl-2-oxopentanoic acid <=> [Dihydrolipoyllysine-residue (2-methylpropanoyl)transferase] S-(2-methylbutanoyl)dihydrolipoyllysine. (S)-3-Methyl-2-oxopentanoic acid + Enzyme N6-(lipoyl)lysine <=> [Dihydrolipoyllysine-residue (2-methylpropanoyl)transferase] S-(2-methylbutanoyl)dihydrolipoyllysine + CO2 (R04225, EC 1.2.4.4). Catalysed by 2-oxoisovalerate dehydrogenase E1 component subunit alpha: pdhA_2; 2-oxoisovalerate dehydrogenase E1 component subunit beta: bkdB.
(S)-2-Methylbutanoyl-CoA <=> [Dihydrolipoyllysine-residue (2-methylpropanoyl)transferase] S-(2-methylbutanoyl)dihydrolipoyllysine. (S)-2-Methylbutanoyl-CoA + Enzyme N6-(dihydrolipoyl)lysine <=> CoA + [Dihydrolipoyllysine-residue (2-methylpropanoyl)transferase] S-(2-methylbutanoyl)dihydrolipoyllysine (R03174, EC 2.3.1.168). Catalysed by 2-oxoisovalerate dehydrogenase E2 component (dihydrolipoyl transacylase): bkdC.
D-Fructose 1-phosphate <=> Glycerone phosphate. D-Fructose 1-phosphate <=> Glycerone phosphate + D-Glyceraldehyde (R02568, EC 4.1.2.13). Catalysed by fructose-bisphosphate aldolase, class II: fba.
beta-D-Glucose <=> beta-D-Glucose 6-phosphate. ATP + beta-D-Glucose <=> ADP + beta-D-Glucose 6-phosphate (R01600, EC 2.7.1.2). Catalysed by glucokinase: MSHI_27830.
beta-D-Glucose <=> beta-D-Glucose 6-phosphate. Polyphosphate + beta-D-Glucose <=> Polyphosphate + beta-D-Glucose 6-phosphate (R02187, EC 2.7.1.63). Catalysed by polyphosphate glucokinase: ppgK.
CTP <=> CMP. CTP + H2O <=> CMP + Diphosphate (R00515, EC 3.6.1.9, 3.6.1.-). Catalysed by nucleoside triphosphate diphosphatase: mazG; nucleoside triphosphate pyrophosphatase: MSHI_25140.
Cytidine <=> Uridine. Cytidine + H2O <=> Uridine + Ammonia (R01878, EC 3.5.4.5). Catalysed by cytidine deaminase: cdd (MSHI_25650).
CDP <=> CMP. ATP + CMP <=> ADP + CDP (R00512, EC 2.7.4.25). Catalysed by CMP/dCMP kinase: cmk (MSHI_14790).
dCTP <=> dUTP. dCTP + H2O <=> dUTP + Ammonia (R02325, EC 3.5.4.13). Catalysed by dCTP deaminase: dcd (MSHI_31650).
dUDP <=> dUMP. ATP + dUMP <=> ADP + dUDP (R02098, EC 2.7.4.9). Catalysed by dTMP kinase: tmk.
(S)-5-Amino-3-oxohexanoic acid <=> L-3-Aminobutyryl-CoA. (S)-5-Amino-3-oxohexanoic acid + Acetyl-CoA <=> L-3-Aminobutyryl-CoA + Acetoacetate (R10564, EC 2.3.1.247). Catalysed by 3-keto-5-aminohexanoate cleavage enzyme: MSHI_14730.
D-Proline <=> 1-Pyrroline-2-carboxylate. D-Proline + Oxygen <=> 1-Pyrroline-2-carboxylate + Hydrogen peroxide (R02894, EC 1.4.3.3). Catalysed by D-amino-acid oxidase: aao.
L-Serine <=> Dehydroalanine. L-Serine <=> Dehydroalanine + H2O (R00590, EC 4.3.1.17). Catalysed by L-serine dehydratase: sdaA.
L-Serine <=> L-Cysteine. L-Serine + Hydrogen sulfide <=> L-Cysteine + H2O (R00891, EC 4.2.1.22). Catalysed by cystathionine beta-synthase: cbs.
L-Serine <=> 5,10-Methylenetetrahydromethanopterin. L-Serine + 5,6,7,8-Tetrahydromethanopterin <=> 5,10-Methylenetetrahydromethanopterin + Glycine + H2O (R09099, EC 2.1.2.1). Catalysed by glycine hydroxymethyltransferase: glyA1, glyA2.
Chitobiose <=> N-Acetyl-D-glucosamine. Chitobiose + H2O <=> 2 N-Acetyl-D-glucosamine (R00022, EC 3.2.1.52). Catalysed by beta-N-acetylhexosaminidase: lpqI (MSHI_32390).
Uroporphyrinogen I <=> Coproporphyrinogen I. Uroporphyrinogen I <=> Coproporphyrinogen I + 4 CO2 (R04972, EC 4.1.1.37). Catalysed by uroporphyrinogen decarboxylase: hemE.
Protoporphyrin <=> Magnesium protoporphyrin. ATP + Protoporphyrin + Magnesium cation + H2O <=> ADP + Orthophosphate + Magnesium protoporphyrin + 2 H+ (R03877, EC 6.6.1.1). Catalysed by magnesium chelatase subunit I: MSHI_01480.
Heme <=> Heme O. Heme + H2O + trans,trans-Farnesyl diphosphate <=> Heme O + Diphosphate (R07411, EC 2.5.1.141). Catalysed by heme o synthase: ctaB (MSHI_17570).
Heme O <=> Heme A. Heme O + H2O + 2 Acceptor <=> Heme A + 2 Reduced acceptor (R07412, EC 1.17.99.9). Catalysed by heme a synthase: MSHI_17540.
Hydroxyproline <=> L-1-Pyrroline-3-hydroxy-5-carboxylate. Hydroxyproline + NAD+ <=> L-1-Pyrroline-3-hydroxy-5-carboxylate + NADH + H+ (R03291, EC 1.5.1.2). Catalysed by pyrroline-5-carboxylate reductase: proC.
